A KEGG organism pathway
Organism: Puma concolor (puma) (Eukaryotes > Animals > Mammals > Carnivora) (part 6 of 14)
Derived from the reference map by orthology, which does not show that the pathway is active here.

Reaction sequence 87 (genes listed for only part of it):
Alternative to steps 5-6: 7,8-Dihydroneopterin 3'-triphosphate <=> 7,8-Dihydroneopterin. 7,8-Dihydroneopterin 3'-triphosphate + 3 H2O <=> 7,8-Dihydroneopterin + 3 Orthophosphate (R04620, EC 3.1.3.1). Catalysed by alkaline phosphatase: ALPI (112867415), ALPL (112870738).
Step 7: 7,8-Dihydroneopterin <=> 6-(Hydroxymethyl)-7,8-dihydropterin. Reaction R03504. No gene is listed for this step.
Step 8: 6-(Hydroxymethyl)-7,8-dihydropterin <=> 6-Hydroxymethyl-7,8-dihydropterin diphosphate. Reaction R03503. No gene is listed for this step.
Step 9: From the product of step 7: 6-(Hydroxymethyl)-7,8-dihydropterin <=> Dihydropteroate. Reaction R03066. No gene is listed for this step.
Step 10: From the product of step 8: 6-Hydroxymethyl-7,8-dihydropterin diphosphate <=> Dihydropteroate. Reaction R03067. No gene is listed for this step.
Step 11: Dihydropteroate <=> Dihydrofolate. ATP + Dihydropteroate + L-Glutamate <=> ADP + Orthophosphate + Dihydrofolate (R02237, EC 6.3.2.17). Catalysed by folylpolyglutamate synthase: FPGS (112850227).
Step 12: Dihydrofolate <=> Tetrahydrofolate. Tetrahydrofolate + NAD+ <=> Dihydrofolate + NADH + H+ (R00936, EC 1.5.1.3). Catalysed by dihydrofolate reductase: DHFR (112860403). Alternatively: Tetrahydrofolate + NADP+ <=> Dihydrofolate + NADPH + H+ (R00939, EC 1.5.1.3). Catalysed by dihydrofolate reductase: DHFR.

Reaction sequence 88 (genes listed for only part of it):
Step 1: L-Methionine <=> S-Adenosyl-L-methionine. Reaction R00177 (MAT1A, MAT2B, MAT2A), as in step 1 of reaction sequence 41.
Step 2: S-Adenosyl-L-methionine <=> S-Adenosylmethioninamine. S-Adenosyl-L-methionine + H+ <=> S-Adenosylmethioninamine + CO2 (R00178, EC 4.1.1.50). Catalysed by S-adenosylmethionine decarboxylase: AMD1 (112862678).
Step 3: S-Adenosylmethioninamine <=> 5'-Methylthioadenosine. S-Adenosylmethioninamine + Putrescine <=> 5'-Methylthioadenosine + Spermidine (R01920, EC 2.5.1.16). Catalysed by spermidine synthase: SRM (112848902).
Step 4: 5'-Methylthioadenosine <=> 5-Methylthio-D-ribose. Reaction R01401. No gene is listed for this step.
Step 5: 5-Methylthio-D-ribose <=> S-Methyl-5-thio-D-ribose 1-phosphate. Reaction R04143. No gene is listed for this step.
Alternative to steps 4-5: 5'-Methylthioadenosine <=> S-Methyl-5-thio-D-ribose 1-phosphate. 5'-Methylthioadenosine + Orthophosphate <=> Adenine + S-Methyl-5-thio-D-ribose 1-phosphate (R01402, EC 2.4.2.28). Catalysed by 5'-methylthioadenosine phosphorylase: MTAP (112848387); purine-nucleoside/S-methyl-5'-thioadenosine phosphorylase / adenosine deaminase: LACC1.
Step 6: S-Methyl-5-thio-D-ribose 1-phosphate <=> S-Methyl-5-thio-D-ribulose 1-phosphate (R04420, EC 5.3.1.23). Catalysed by methylthioribose-1-phosphate isomerase: MRI1 (112852305).
Step 7: S-Methyl-5-thio-D-ribulose 1-phosphate <=> 2,3-Diketo-5-methylthiopentyl-1-phosphate. S-Methyl-5-thio-D-ribulose 1-phosphate <=> 2,3-Diketo-5-methylthiopentyl-1-phosphate + H2O (R07392, EC 4.2.1.109). Catalysed by methylthioribulose-1-phosphate dehydratase: APIP (112865466).
Step 8: 2,3-Diketo-5-methylthiopentyl-1-phosphate <=> 2-Hydroxy-3-keto-5-methylthiopentenyl-1-phosphate. Reaction R07393. No gene is listed for this step.
Step 9: 2-Hydroxy-3-keto-5-methylthiopentenyl-1-phosphate <=> 1,2-Dihydroxy-5-(methylthio)pent-1-en-3-one. Reaction R07394. No gene is listed for this step.
Alternative to steps 8-9: 2,3-Diketo-5-methylthiopentyl-1-phosphate <=> 1,2-Dihydroxy-5-(methylthio)pent-1-en-3-one. 2,3-Diketo-5-methylthiopentyl-1-phosphate + H2O <=> 1,2-Dihydroxy-5-(methylthio)pent-1-en-3-one + Orthophosphate (R07395, EC 3.1.3.77). Catalysed by enolase-phosphatase E1: ENOPH1 (112858167).
Step 10: 1,2-Dihydroxy-5-(methylthio)pent-1-en-3-one <=> 4-Methylthio-2-oxobutanoic acid. Reaction R07364. No gene is listed for this step.
Step 11: 4-Methylthio-2-oxobutanoic acid <=> L-Methionine. 4-Methylthio-2-oxobutanoic acid + L-Glutamate <=> L-Methionine + 2-Oxoglutarate (R07396, EC 2.6.1.5). Catalysed by tyrosine aminotransferase: TAT (112857410).

Reaction sequence 89 (genes listed for only part of it):
Step 1: 1-Phosphatidyl-D-myo-inositol <=> (GlcNAc)1 (Ino-P)1. UDP-N-acetyl-D-glucosamine + 1-Phosphatidyl-D-myo-inositol <=> UDP + G00143 (R05916, EC 2.4.1.198). Catalysed by phosphatidylinositol N-acetylglucosaminyltransferase subunit A: PIGA (112871692); phosphatidylinositol N-acetylglucosaminyltransferase subunit H: PIGH (112855991); phosphatidylinositol N-acetylglucosaminyltransferase subunit C: PIGC (112863093); phosphatidylinositol N-acetylglucosaminyltransferase subunit Q: PIGQ (112859998); phosphatidylinositol N-acetylglucosaminyltransferase subunit P: PIGP (112850162); dolichol phosphate-mannose biosynthesis regulatory protein: DPM2 (112848367); phosphatidylinositol N-acetylglucosaminyltransferase subunit Y: PIGY (112858146).
Step 2: (GlcNAc)1 (Ino-P)1 <=> (GlcN)1 (Ino-P)1. G00143 + H2O <=> G00144 + Acetate (R05917, EC 3.5.1.89). Catalysed by N-acetylglucosaminylphosphatidylinositol deacetylase: PIGL (112857141).
Step 3: (GlcN)1 (Ino-P)1 <=> (GlcN)1 (Ino(acyl)-P)1. Reaction R05918. No gene is listed for this step.
Step 4: (GlcN)1 (Ino(acyl)-P)1 <=> (GlcN)1 (Ino(acyl)-P)1 (Man)1. Dolichyl phosphate D-mannose + G00145 <=> Dolichyl phosphate + G00146 (R05919, EC 2.4.1.-). Catalysed by GPI mannosyltransferase 1 subunit M: PIGM (112851789); GPI mannosyltransferase 1 subunit X: PIGX (112849318).
Step 5: (GlcN)1 (Ino(acyl)-P)1 (Man)1 <=> (GlcN)1 (Ino(acyl)-P)1 (Man)2. G00146 + Dolichyl phosphate D-mannose <=> G13128 + Dolichyl phosphate (R12350, EC 2.4.1.-). Catalysed by GPI mannosyltransferase 2: PIGV (112872016).
Step 6: (GlcN)1 (Ino(acyl)-P)1 (Man)2 <=> (GlcN)1 (Ino(acyl)-P)1 (Man)2 (EtN)1 (P)1. G13128 + Phosphatidylethanolamine <=> G00148 + 1,2-Diacyl-sn-glycerol (R12351, EC 2.7.-.-). Catalysed by GPI ethanolamine phosphate transferase 1: PIGN (112868097).
Step 7: (GlcN)1 (Ino(acyl)-P)1 (Man)2 (EtN)1 (P)1 <=> (GlcN)1 (Ino(acyl)-P)1 (Man)3 (EtN)1 (P)1. Dolichyl phosphate D-mannose + G00148 <=> Dolichyl phosphate + G00149 (R05922, EC 2.4.1.-). Catalysed by GPI mannosyltransferase 3: PIGB (112855957).
Step 8: (GlcN)1 (Ino(acyl)-P)1 (Man)3 (EtN)1 (P)1 <=> (GlcN)1 (Ino(acyl)-P)1 (Man)3 (EtN)2 (P)2. Phosphatidylethanolamine + G00149 <=> 1,2-Diacyl-sn-glycerol + G13044 (R08107, EC 2.7.-.-). Catalysed by GPI ethanolamine phosphate transferase 2/3 subunit F: PIGF (112869043); GPI ethanolamine phosphate transferase 3 subunit O: PIGO (112849118).
Step 9: (GlcN)1 (Ino(acyl)-P)1 (Man)3 (EtN)2 (P)2 <=> (GlcN)1 (Ino(acyl)-P)1 (Man)3 (EtN)3 (P)3. Phosphatidylethanolamine + G13044 <=> 1,2-Diacyl-sn-glycerol + G13152 (R12702, EC 2.7.-.-). Catalysed by GPI ethanolamine phosphate transferase 2/3 subunit F: PIGF; ethanolamine phosphate transferase 2 subunit G: PIGG (112858092).

Reaction sequence 90 (genes listed for only part of it):
Step 1: (GlcNAc)3 (Man)5 (Asn)1 <=> (GlcNAc)3 (Man)3 (Asn)1. G00013 + 2 H2O <=> G00014 + 2 alpha-D-Mannose (R05984, EC 3.2.1.114). Catalysed by alpha-mannosidase II: MAN2A2 (112855181), MAN2A1 (112860896).
Step 2: (GlcNAc)3 (Man)3 (Asn)1 <=> (GlcNAc)4 (Man)3 (Asn)1. UDP-N-acetyl-D-glucosamine + G00014 <=> UDP + G00015 (R05985, EC 2.4.1.143). Catalysed by alpha-1,6-mannosyl-glycoprotein beta-1,2-N-acetylglucosaminyltransferase: MGAT2 (112855317).
Step 3: (GlcNAc)4 (Man)3 (Asn)1 <=> (GlcNAc)5 (Man)3 (Asn)1. Reaction R05986. No gene is listed for this step.
Step 4: From the product of step 2: (GlcNAc)4 (Man)3 (Asn)1 <=> (GlcNAc)5 (Man)3 (Asn)1. UDP-N-acetyl-D-glucosamine + G00015 <=> UDP + G00020 (R05987, EC 2.4.1.145). Catalysed by alpha-1,3-mannosylglycoprotein beta-1,4-N-acetylglucosaminyltransferase A/B: MGAT4D (112858832), MGAT4B (112860712), MGAT4A (112868837).
Step 5: (GlcNAc)5 (Man)3 (Asn)1 <=> (GlcNAc)6 (Man)3 (Asn)1. UDP-N-acetyl-D-glucosamine + G00020 <=> UDP + G00021 (R05991, EC 2.4.1.155). Catalysed by alpha-1,3(6)-mannosylglycoprotein beta-1,6-N-acetyl-glucosaminyltransferase: MGAT5 (112865728); mannosyl alpha-1,6-glycoprotein beta-1,6-N-acetyl-glucosaminyltransferase, isozyme B: MGAT5B (112864529).
Step 6: (GlcNAc)6 (Man)3 (Asn)1 <=> (GlcNAc)7 (Man)3 (Asn)1. UDP-N-acetyl-D-glucosamine + G00021 <=> UDP + G00022 (R05992, EC 2.4.1.201). Catalysed by alpha-1,3-mannosylglycoprotein beta-1,4-N-acetylglucosaminyltransferase C: MGAT4C (112863686).
Step 7: From the product of step 2: (GlcNAc)4 (Man)3 (Asn)1 <=> Core fucose. GDP-L-fucose + G00015 <=> GDP + Core fucose (R05988, EC 2.4.1.68). Catalysed by glycoprotein 6-alpha-L-fucosyltransferase: FUT8 (112855288).
Step 8: Core fucose <=> (Gal)2 (GlcNAc)4 (LFuc)1 (Man)3 (Asn)1. 2 UDP-D-galactose + Core fucose <=> 2 UDP + G00017 (R05989, EC 2.4.1.38). Catalysed by beta-1,4-galactosyltransferase 1: B4GALT1 (112850430); beta-1,4-galactosyltransferase 2: B4GALT2 (112848388); beta-1,4-galactosyltransferase 3: B4GALT3 (112851740).
Step 9: (Gal)2 (GlcNAc)4 (LFuc)1 (Man)3 (Asn)1 <=> DS 3. 2 CMP-N-acetylneuraminate + G00017 <=> 2 CMP + DS 3 (R05990, EC 2.4.3.1). Catalysed by beta-galactoside alpha-2,6-sialyltransferase (sialyltransferase 1): ST6GAL1 (112850207).

Reaction sequence 91 (genes listed for only part of it):
Step 1: Heparan sulfate <=> (GlcA)2 (GlcN)1 (GlcNAc)1 (LIdoA)1 (S)4. Heparan sulfate + H2O <=> Heparan sulfate + G13034 (R07811, EC 3.2.1.166, 3.2.1.-). Catalysed by heparanase: HPSE (112858381); heparanase 2: HPSE2 (112854421).
Step 2: (GlcA)2 (GlcN)1 (GlcNAc)1 (LIdoA)1 (S)4 <=> (GlcA)2 (GlcN)1 (GlcNAc)1 (LIdoA)1 (S)3. G13034 + H2O <=> G13035 + Sulfate (R07812, EC 3.1.6.13). Catalysed by iduronate 2-sulfatase: IDS (112870815).
Step 3: (GlcA)2 (GlcN)1 (GlcNAc)1 (LIdoA)1 (S)3 <=> (GlcA)2 (GlcN)1 (GlcNAc)1 (S)3. Reaction R07813. No gene is listed for this step.
Step 4: (GlcA)2 (GlcN)1 (GlcNAc)1 (S)3 <=> (GlcA)2 (GlcN)1 (GlcNAc)1 (S)2. G13036 + H2O <=> G13037 + Sulfate (R07814, EC 3.10.1.1). Catalysed by N-sulfoglucosamine sulfohydrolase: SGSH (112864613).
Step 5: (GlcA)2 (GlcN)1 (GlcNAc)1 (S)2 <=> (GlcA)2 (GlcNAc)2 (S)2. Acetyl-CoA + G13037 <=> CoA + G13038 (R07815, EC 2.3.1.78). Catalysed by heparan-alpha-glucosaminide N-acetyltransferase: HGSNAT (112858934).
Step 6: (GlcA)2 (GlcNAc)2 (S)2 <=> (GlcA)2 (GlcNAc)1 (S)2. G13038 + H2O <=> G13039 + N-Acetyl-D-glucosamine (R07816, EC 3.2.1.50). Catalysed by alpha-N-acetylglucosaminidase: NAGLU (112853995).
Step 7: (GlcA)2 (GlcNAc)1 (S)2 <=> (GlcA)2 (GlcNAc)1 (S)1. Reaction R07817. No gene is listed for this step.
Step 8: (GlcA)2 (GlcNAc)1 (S)1 <=> (GlcA)1 (GlcNAc)1 (S)1. G13040 + H2O <=> G09660 + D-Glucuronate (R07818, EC 3.2.1.31). Catalysed by beta-glucuronidase: GUSB.
Step 9: (GlcA)1 (GlcNAc)1 (S)1 <=> (GlcA)1 (GlcNAc)1. G09660 + H2O <=> G02632 + Sulfate (R07819, EC 3.1.6.14). Catalysed by N-acetylglucosamine-6-sulfatase: GNS.

Reaction sequence 92 (genes listed for only part of it):
Step 1: L-Tryptophan <=> L-Formylkynurenine. Reaction R00678 (TDO2, IDO2, IDO1), as in step 1 of reaction sequence 20.
Step 2: L-Formylkynurenine <=> L-Kynurenine. Reaction R01959 (AFMID), as in step 2 of reaction sequence 20.
Step 3: L-Kynurenine <=> 3-Hydroxy-L-kynurenine. Reaction R01960 (KMO), as in step 3 of reaction sequence 20.
Step 4: 3-Hydroxy-L-kynurenine <=> 3-Hydroxyanthranilate. Reaction R02668 (KYNU), as in step 4 of reaction sequence 20.
Step 5: 3-Hydroxyanthranilate <=> 2-Amino-3-carboxymuconate semialdehyde. Reaction R02665 (HAAO), as in step 5 of reaction sequence 20.
Step 6: 2-Amino-3-carboxymuconate semialdehyde <=> Quinolinate. Quinolinate + H2O <=> 2-Amino-3-carboxymuconate semialdehyde (R04293). Non-enzymatic.
Step 7: Quinolinate <=> Nicotinate D-ribonucleotide. Reaction R03348. No gene is listed for this step.
Step 8: Nicotinate D-ribonucleotide <=> Deamino-NAD+. ATP + Nicotinate D-ribonucleotide <=> Diphosphate + Deamino-NAD+ (R03005, EC 2.7.7.1, 2.7.7.18). Catalysed by nicotinamide mononucleotide adenylyltransferase: NMNAT3 (112850435), NMNAT2 (112857811), NMNAT1 (112872009).
Step 9: Deamino-NAD+ <=> NAD+. ATP + Deamino-NAD+ + L-Glutamine + H2O <=> AMP + Diphosphate + NAD+ + L-Glutamate (R00257, EC 6.3.5.1). Catalysed by NAD+ synthase (glutamine-hydrolysing): NADSYN1 (112852055).

Reaction sequence 93:
Step 1: L-Glutamine <=> Carbamoyl phosphate. 2 ATP + L-Glutamine + HCO3- + H2O <=> 2 ADP + Orthophosphate + L-Glutamate + Carbamoyl phosphate (R00575, EC 6.3.5.5). Catalysed by carbamoyl-phosphate synthase / aspartate carbamoyltransferase / dihydroorotase: CAD (112864353).
Step 2: Carbamoyl phosphate <=> N-Carbamoyl-L-aspartate. Carbamoyl phosphate + L-Aspartate <=> Orthophosphate + N-Carbamoyl-L-aspartate (R01397, EC 2.1.3.2). Catalysed by carbamoyl-phosphate synthase / aspartate carbamoyltransferase / dihydroorotase: CAD.
Step 3: N-Carbamoyl-L-aspartate <=> (S)-Dihydroorotate. (S)-Dihydroorotate + H2O <=> N-Carbamoyl-L-aspartate (R01993, EC 3.5.2.3). Catalysed by carbamoyl-phosphate synthase / aspartate carbamoyltransferase / dihydroorotase: CAD.
Step 4: (S)-Dihydroorotate <=> Orotate. (S)-Dihydroorotate + Quinone <=> Orotate + Hydroquinone (R01868, EC 1.3.5.2). Catalysed by dihydroorotate dehydrogenase: DHODH (112857428).
Step 5: Orotate + 5-Phospho-alpha-D-ribose 1-diphosphate <=> Orotidine 5'-phosphate. Orotidine 5'-phosphate + Diphosphate <=> Orotate + 5-Phospho-alpha-D-ribose 1-diphosphate (R01870, EC 2.4.2.10). Catalysed by uridine monophosphate synthetase: UMPS (112849885).
Step 6: Orotidine 5'-phosphate <=> UMP. Orotidine 5'-phosphate <=> UMP + CO2 (R00965, EC 4.1.1.23). Catalysed by uridine monophosphate synthetase: UMPS.

Reaction sequence 94 (genes listed for only part of it):
Step 1: Propanoyl-CoA <=> Propenoyl-CoA. Electron-transferring flavoprotein + Propanoyl-CoA <=> Reduced electron-transferring flavoprotein + Propenoyl-CoA (R04432, EC 1.3.8.1). Catalysed by butyryl-CoA dehydrogenase: ACADS. Alternatively: Propanoyl-CoA + Oxygen <=> Propenoyl-CoA + Hydrogen peroxide (R12356, EC 1.3.3.6). Catalysed by acyl-CoA oxidase: ACOX3, ACOX1.
Step 2: Propenoyl-CoA <=> 3-Hydroxypropionyl-CoA. 3-Hydroxypropionyl-CoA <=> Propenoyl-CoA + H2O (R03045, EC 4.2.1.17). Catalysed by enoyl-CoA hydratase: ECHS1; enoyl-CoA hydratase / 3-hydroxyacyl-CoA dehydrogenase / 3,2-trans-enoyl-CoA isomerase: EHHADH; enoyl-CoA hydratase / long-chain 3-hydroxyacyl-CoA dehydrogenase: HADHA.
Step 3: 3-Hydroxypropionyl-CoA <=> 3-Hydroxypropanoate. 3-Hydroxypropanoate + CoA <=> 3-Hydroxypropionyl-CoA + H2O (R03158, EC 3.1.2.4). Catalysed by 3-hydroxyisobutyryl-CoA hydrolase: HIBCH (112866524).
Step 4: 3-Hydroxypropanoate <=> 3-Oxopropanoate. Reaction R01608. No gene is listed for this step.
Step 5: 3-Oxopropanoate <=> Acetyl-CoA. 3-Oxopropanoate + CoA + NAD+ <=> Acetyl-CoA + CO2 + NADH + H+ (R00705, EC 1.2.1.18, 1.2.1.27). Catalysed by malonate-semialdehyde dehydrogenase (acetylating) / methylmalonate-semialdehyde dehydrogenase: ALDH6A1 (112855428). Alternatively: 3-Oxopropanoate + CoA + NADP+ <=> Acetyl-CoA + CO2 + NADPH + H+ (R00706, EC 1.2.1.18). Catalysed by malonate-semialdehyde dehydrogenase (acetylating) / methylmalonate-semialdehyde dehydrogenase: ALDH6A1.

Reaction sequence 95 (genes listed for only part of it):
Step 1: L-Glutamate <=> L-Glutamyl-tRNA(Glu). tRNA(Glu) + L-Glutamate + ATP <=> L-Glutamyl-tRNA(Glu) + Diphosphate + AMP (R05578, EC 6.1.1.17). Catalysed by glutamyl-tRNA synthetase: EARS2 (112853314); bifunctional glutamyl/prolyl-tRNA synthetase: EPRS1 (112864797).
Step 2: L-Glutamyl-tRNA(Glu) <=> (S)-4-Amino-5-oxopentanoate. Reaction R04109. No gene is listed for this step.
Step 3: (S)-4-Amino-5-oxopentanoate <=> 5-Aminolevulinate. Reaction R02272. No gene is listed for this step.
Step 4: 5-Aminolevulinate <=> Porphobilinogen. 2 5-Aminolevulinate <=> Porphobilinogen + 2 H2O (R00036, EC 4.2.1.24). Catalysed by porphobilinogen synthase: ALAD (112863129).
Step 5: Porphobilinogen <=> Hydroxymethylbilane. 4 Porphobilinogen + H2O <=> Hydroxymethylbilane + 4 Ammonia (R00084, EC 2.5.1.61). Catalysed by hydroxymethylbilane synthase: HMBS (112865966).
Step 6: Hydroxymethylbilane <=> Uroporphyrinogen III. Hydroxymethylbilane <=> Uroporphyrinogen III + H2O (R03165, EC 4.2.1.75). Catalysed by uroporphyrinogen-III synthase: UROS (112854426).
Step 7: Uroporphyrinogen III <=> Coproporphyrinogen III. Uroporphyrinogen III <=> Coproporphyrinogen III + 4 CO2 (R03197, EC 4.1.1.37). Catalysed by uroporphyrinogen decarboxylase: UROD (112869135).
Step 8: Coproporphyrinogen III <=> Protoporphyrinogen IX. Coproporphyrinogen III + Oxygen <=> Protoporphyrinogen IX + 2 CO2 + 2 H2O (R03220, EC 1.3.3.3). Catalysed by coproporphyrinogen III oxidase: CPOX (112849834).
Step 9: Protoporphyrinogen IX <=> Protoporphyrin. Reaction R03222 or R09489 or R12605. No gene is listed for this step.
Step 10: Protoporphyrin <=> Heme. Reaction R00310. No gene is listed for this step.

Reaction sequence 96 (genes listed for only part of it):
Step 1: Acetyl-CoA <=> Acetoacetyl-CoA. Reaction R00238 (ACAT2, ACAT1, ACAA2, HADHB, ACAA1), as in step 28 of reaction sequence 2.
Step 2: Acetoacetyl-CoA + Acetyl-CoA <=> (S)-3-Hydroxy-3-methylglutaryl-CoA. (S)-3-Hydroxy-3-methylglutaryl-CoA + CoA <=> Acetyl-CoA + H2O + Acetoacetyl-CoA (R01978, EC 2.3.3.10). Catalysed by hydroxymethylglutaryl-CoA synthase: HMGCS1 (112860943), HMGCS2 (112871979).
Step 3: (S)-3-Hydroxy-3-methylglutaryl-CoA <=> (R)-Mevalonate. (R)-Mevalonate + CoA + 2 NADP+ <=> (S)-3-Hydroxy-3-methylglutaryl-CoA + 2 NADPH + 2 H+ (R02082, EC 1.1.1.34). Catalysed by hydroxymethylglutaryl-CoA reductase (NADPH): HMGCR (112860354).
Step 4: (R)-Mevalonate <=> (R)-5-Phosphomevalonate. ATP + (R)-Mevalonate <=> ADP + (R)-5-Phosphomevalonate (R02245, EC 2.7.1.36). Catalysed by mevalonate kinase: MVK (112870449).
Step 5: (R)-5-Phosphomevalonate <=> (R)-5-Diphosphomevalonate. ATP + (R)-5-Phosphomevalonate <=> ADP + (R)-5-Diphosphomevalonate (R03245, EC 2.7.4.2). Catalysed by phosphomevalonate kinase: PMVK (112851747).
Step 6: (R)-5-Diphosphomevalonate <=> Isopentenyl diphosphate. Reaction R01121. No gene is listed for this step.
Step 7: Isopentenyl diphosphate <=> Dimethylallyl diphosphate (R01123, EC 5.3.3.2). Catalysed by isopentenyl-diphosphate Delta-isomerase: 112868007.

Reaction sequence 97 (genes listed for only part of it):
Step 1: D-Ribulose 1,5-bisphosphate <=> 2-Phosphoglycolate + 3-Phospho-D-glycerate. Reaction R03140. No gene is listed for this step.
Step 2: 2-Phosphoglycolate <=> Glycolate. Reaction R01334. No gene is listed for this step.
Step 3: Glycolate + Oxygen <=> Glyoxylate + Hydrogen peroxide (R00475, EC 1.1.3.15). Catalysed by (S)-2-hydroxy-acid oxidase: HAO2 (112848517), HAO1 (112869296).
Step 4: Hydrogen peroxide => Oxygen. 2 Hydrogen peroxide <=> Oxygen + 2 H2O (R00009, EC 1.11.1.6). Catalysed by catalase: CAT (112865557).
Step 5: From the product of step 3: Glyoxylate + L-Glutamate <=> 2-Oxoglutarate + Glycine. Glycine + 2-Oxoglutarate <=> Glyoxylate + L-Glutamate (R00372, EC 2.6.1.44). Catalysed by alanine-glyoxylate transaminase / (R)-3-amino-2-methylpropionate-pyruvate transaminase: AGXT2 (112860450); alanine-glyoxylate transaminase / serine-glyoxylate transaminase / serine-pyruvate transaminase: AGXT (112867705).
Alternative to step 5: Glyoxylate <=> Glycine. L-Alanine + Glyoxylate <=> Pyruvate + Glycine (R00369, EC 2.6.1.44). Catalysed by alanine-glyoxylate transaminase / (R)-3-amino-2-methylpropionate-pyruvate transaminase: AGXT2; alanine-glyoxylate transaminase / serine-glyoxylate transaminase / serine-pyruvate transaminase: AGXT.
Step 6: Glycine <=> L-Serine. Reaction R00945 (SHMT1), as in step 1 of reaction sequence 32.
Step 7: L-Serine + Glyoxylate <=> Hydroxypyruvate + Glycine (R00588, EC 2.6.1.45). Catalysed by alanine-glyoxylate transaminase / serine-glyoxylate transaminase / serine-pyruvate transaminase: AGXT.
Step 8: Hydroxypyruvate <=> D-Glycerate. Reaction R01388 or R01392. No gene is listed for this step.
Step 9: D-Glycerate <=> 3-Phospho-D-glycerate. Reaction R01514. No gene is listed for this step.
Step 10: From the product of step 7: Glycine <=> Ammonia. Reaction R01221 (GLDC, DLD, AMT, GCSH, 112871077), as in step 4 of reaction sequence 47.

Reaction sequence 98 (genes listed for only part of it):
Step 1: [Protein]-L-serine + UDP-N-acetyl-D-galactosamine <=> Tn antigen. UDP-N-acetyl-D-galactosamine + [Protein]-L-serine <=> UDP + Tn antigen (R05907, EC 2.4.1.41). Catalysed by polypeptide N-acetylgalactosaminyltransferase: GALNT5 (112848717), GALNT15 (112850160), GALNT12 (112852334), GALNT9 (112855079), GALNT16 (112855808), GALNTL6 (112858303), GALNT7 (112858887), GALNT17 (112860088), GALNT10 (112860955), GALNT4 (112863614), GALNT14 (112864073), GALNT18 (112865316), GALNT11 (112866515), GALNTL5 (112866906), GALNT6 (112867319), GALNT1 (112868362), GALNT3 (112871822), GALNT13 (112872243).
Step 2: Tn antigen <=> Thomsen-Friedenreich antigen. UDP-D-galactose + Tn antigen <=> UDP + Thomsen-Friedenreich antigen (R05908, EC 2.4.1.122). Catalysed by glycoprotein-N-acetylgalactosamine 3-beta-galactosyltransferase: C1GALT1 (112866663); C1GALT1-specific chaperone 1: C1GALT1C1L (112869008), C1GALT1C1 (112870961).
Step 3: Thomsen-Friedenreich antigen <=> (Gal)1 (GalNAc)1 (GlcNAc)1 (Ser/Thr)1. UDP-N-acetyl-D-glucosamine + Thomsen-Friedenreich antigen <=> UDP + G00025 (R05912, EC 2.4.1.102). Catalysed by beta-1,3-galactosyl-O-glycosyl-glycoprotein beta-1,6-N-acetylglucosaminyltransferase: GCNT1 (112868708); N-acetylglucosaminyltransferase 3, mucin type: GCNT3 (112856253); beta-1,6-N-acetylglucosaminyltransferase 4: GCNT4 (112861617).
Step 4: From the product of step 1: Tn antigen <=> (GalNAc)1 (GlcNAc)1 (Ser/Thr)1. Reaction R05909. No gene is listed for this step.
Step 5: (GalNAc)1 (GlcNAc)1 (Ser/Thr)1 <=> (GalNAc)1 (GlcNAc)2 (Ser/Thr)1. UDP-N-acetyl-D-glucosamine + G00028 <=> UDP + G00029 (R05915, EC 2.4.1.148). Catalysed by N-acetylglucosaminyltransferase 3, mucin type: GCNT3.
Step 6: From the product of step 1: Tn antigen <=> (GalNAc)1 (GlcNAc)1 (Ser/Thr)1. UDP-N-acetyl-D-glucosamine + Tn antigen <=> UDP + G00031 (R05910, EC 2.4.1.102). Catalysed by beta-1,3-galactosyl-O-glycosyl-glycoprotein beta-1,6-N-acetylglucosaminyltransferase: GCNT1.

Reaction sequence 99 (genes listed for only part of it):
Step 1: L-Tyrosine <=> 3-(4-Hydroxyphenyl)pyruvate. L-Tyrosine + 2-Oxoglutarate <=> 3-(4-Hydroxyphenyl)pyruvate + L-Glutamate (R00734, EC 2.6.1.1, 2.6.1.5). Catalysed by tyrosine aminotransferase: TAT; aspartate aminotransferase, cytoplasmic: GOT1 (112854250), GOT1L1 (112858628); aspartate aminotransferase, mitochondrial: GOT2 (112857593). Alternatively: L-Tyrosine + H2O + Oxygen <=> 3-(4-Hydroxyphenyl)pyruvate + Ammonia + Hydrogen peroxide (R00729, EC 1.4.3.2). Catalysed by L-amino-acid oxidase: IL4I1 (112850818), 112863418.
Step 2: 3-(4-Hydroxyphenyl)pyruvate <=> Homogentisate. 3-(4-Hydroxyphenyl)pyruvate + Oxygen <=> Homogentisate + CO2 (R02521, EC 1.13.11.27). Catalysed by 4-hydroxyphenylpyruvate dioxygenase: HPD (112870243).
Step 3: Homogentisate <=> 4-Maleylacetoacetate. Homogentisate + Oxygen <=> 4-Maleylacetoacetate (R02519, EC 1.13.11.5). Catalysed by homogentisate 1,2-dioxygenase: HGD (112849659).
Step 4: 4-Maleylacetoacetate <=> 4-Fumarylacetoacetate (R03181, EC 5.2.1.2). Catalysed by maleylacetoacetate isomerase: GSTZ1 (112855227).
Step 5: 4-Fumarylacetoacetate <=> Acetoacetate + Fumarate. Reaction R01364. No gene is listed for this step.

Reaction sequence 100 (genes listed for only part of it):
Step 1: Xanthine <=> Urate. Reaction R02103 (XDH), as in step 7 of reaction sequence 12. Alternatively: Reaction R02107 (XDH), as in step 7 of reaction sequence 12.
Step 2: Urate <=> 5-Hydroxyisourate. Urate + Oxygen + H2O <=> 5-Hydroxyisourate + Hydrogen peroxide (R02106, EC 1.7.3.3). Catalysed by urate oxidase: 112848422.
Step 3: 5-Hydroxyisourate <=> 5-Hydroxy-2-oxo-4-ureido-2,5-dihydro-1H-imidazole-5-carboxylate. 5-Hydroxyisourate + H2O <=> 5-Hydroxy-2-oxo-4-ureido-2,5-dihydro-1H-imidazole-5-carboxylate (R06601, EC 3.5.2.17). Catalysed by 5-hydroxyisourate hydrolase: 112857490.
Step 4: 5-Hydroxy-2-oxo-4-ureido-2,5-dihydro-1H-imidazole-5-carboxylate <=> (S)-Allantoin. Reaction R06604. No gene is listed for this step.
Step 5: (S)-Allantoin <=> Allantoate. Reaction R02425. No gene is listed for this step.
Step 6: Allantoate <=> Urea. Allantoate + H2O <=> (S)-Ureidoglycolate + Urea (R02422, EC 3.5.3.4). Catalysed by allantoicase: ALLC (112864305).

Reaction sequence 101 (genes listed for only part of it):
Step 1: L-Tyrosine <=> 3,4-Dihydroxy-L-phenylalanine. L-Tyrosine + Oxygen <=> 3,4-Dihydroxy-L-phenylalanine + H2O (R00731, EC 1.14.18.1). Catalysed by tyrosinase: TYR (112866043). Alternatively: Tetrahydrobiopterin + L-Tyrosine + Oxygen <=> 3,4-Dihydroxy-L-phenylalanine + Dihydrobiopterin + H2O (R01815, EC 1.14.16.2). Catalysed by tyrosine 3-monooxygenase: TH (112852062).
Step 2: 3,4-Dihydroxy-L-phenylalanine <=> Dopamine. 3,4-Dihydroxy-L-phenylalanine <=> Dopamine + CO2 (R02080, EC 4.1.1.28). Catalysed by aromatic-L-amino-acid/L-tryptophan decarboxylase: DDC (112859582).
Step 3: Dopamine <=> L-Noradrenaline. Dopamine + 2 Ascorbate + Oxygen <=> L-Noradrenaline + 2 Monodehydroascorbate + H2O (R02535, EC 1.14.17.1). Catalysed by dopamine beta-monooxygenase: DBH (112860343).
Step 4: L-Noradrenaline <=> L-Adrenaline. Reaction R02533. No gene is listed for this step.

Reaction sequence 102 (genes listed for only part of it):
Step 1: L-Aspartate <=> Iminoaspartate. L-Aspartate + NAD+ <=> Iminoaspartate + NADH + H+ (R07410, EC 1.4.1.21). Catalysed by aspartate dehydrogenase: ASPDH (112851202). Alternatively: L-Aspartate + NADP+ <=> Iminoaspartate + NADPH + H+ (R07407, EC 1.4.1.21). Catalysed by aspartate dehydrogenase: ASPDH.
Step 2: Iminoaspartate <=> Quinolinate. Reaction R04292. No gene is listed for this step.
Step 3: Quinolinate <=> Nicotinate D-ribonucleotide. Reaction R03348. No gene is listed for this step.
Step 4: Nicotinate D-ribonucleotide <=> Deamino-NAD+. Reaction R03005 (NMNAT3, NMNAT2, NMNAT1), as in step 8 of reaction sequence 92.
Step 5: Deamino-NAD+ <=> NAD+. Reaction R00257 (NADSYN1), as in step 9 of reaction sequence 92.

Reaction sequence 103:
Step 1: Octanoyl-[acp] <=> [Lipoyl-carrier protein E2]-N6-octanoyl-L-lysine. Octanoyl-[acp] + Lipoyl-carrier protein E2 <=> [Lipoyl-carrier protein E2]-N6-octanoyl-L-lysine + Acyl-carrier protein (R12427, EC 2.3.1.181). Catalysed by lipoyltransferase 1: LIPT1.
Step 2: [Lipoyl-carrier protein E2]-N6-octanoyl-L-lysine <=> Enzyme N6-(dihydrolipoyl)lysine. [Lipoyl-carrier protein E2]-N6-octanoyl-L-lysine + [Fe-S] cluster scaffold protein carrying a [4Fe-4S]2+ cluster + 2 S-Adenosyl-L-methionine + 2 Reduced [2Fe-2S] ferredoxin + 8 H+ <=> Enzyme N6-(dihydrolipoyl)lysine + [Fe-S] cluster scaffold protein + 2 Hydrogen sulfide + 4 Fe2+ + 2 L-Methionine + 2 5'-Deoxyadenosine + 2 Oxidized [2Fe-2S] ferredoxin (R12423, EC 2.8.1.8). Catalysed by lipoyl synthase: LIAS.
Step 3: From the substrate of step 1: Octanoyl-[acp] <=> [Glycine cleavage system H]-N6-octanoyl-L-lysine. Reaction R12428 (LIPT2), as in step 1 of reaction sequence 71.
Step 4: [Glycine cleavage system H]-N6-octanoyl-L-lysine <=> Dihydrolipoylprotein. Reaction R12424 (LIAS), as in step 2 of reaction sequence 71.

Reaction sequence 104 (genes listed for only part of it):
Step 1: L-Tryptophan <=> 5-Hydroxy-L-tryptophan. Tetrahydrobiopterin + L-Tryptophan + Oxygen <=> 5-Hydroxy-L-tryptophan + Dihydrobiopterin + H2O (R01814, EC 1.14.16.4). Catalysed by tryptophan 5-monooxygenase: TPH2 (112863248), TPH1 (112865183).
Step 2: 5-Hydroxy-L-tryptophan <=> Serotonin. 5-Hydroxy-L-tryptophan <=> Serotonin + CO2 (R02701, EC 4.1.1.28). Catalysed by aromatic-L-amino-acid/L-tryptophan decarboxylase: DDC.
Step 3: Serotonin <=> N-Acetylserotonin. Acetyl-CoA + Serotonin <=> CoA + N-Acetylserotonin (R02911, EC 2.3.1.87). Catalysed by arylalkylamine N-acetyltransferase: AANAT (112864704).
Step 4: N-Acetylserotonin <=> Melatonin. Reaction R03130. No gene is listed for this step.

Reaction sequence 105:
Step 1: Progesterone <=> 11-Deoxycorticosterone. Progesterone + [Reduced NADPH---hemoprotein reductase] + Oxygen <=> 11-Deoxycorticosterone + [Oxidized NADPH---hemoprotein reductase] + H2O (R02213, EC 1.14.14.16). Catalysed by steroid 21-monooxygenase: CYP21A2.
Step 2: 11-Deoxycorticosterone <=> Corticosterone. 11-Deoxycorticosterone + 2 Reduced ferredoxin + Oxygen + 2 H+ <=> Corticosterone + 2 Oxidized ferredoxin + H2O (R03851, EC 1.14.15.4). Catalysed by steroid 11beta-monooxygenase: 112859405.

This pathway is Metabolic pathways - Puma concolor (puma).
KEGG pathway pcoo01100
